AGORA2 Streptococcus mutans TCI 116: Unassigned
Organism: Streptococcus mutans TCI 116
4 reactions and 9 genes.

1. Oxaloacetate Decarboxylase (OAADC), EC 1.1.1.38, 1.1.1.40, 4.1.1.-, 4.1.1.3
   H+ + Oxaloacetate => CO2 + Pyruvate  (cytosol)
   Genes: K5W_RS0104595 or K5W_RS0104560 or K5W_RS0104565 or (WP_019319385.1 or K5W_RS0104165)
   KEGG R00219; MetaNetX MNXR102097

2. ATP:(R)-Glycerate 3-Phosphotransferase Ec:2.7.1.31 (r0339)
   ATP + D-glycerate => 3-Phospho-D-glycerate + ADP + H+  (cytosol)
   Genes: (K5W_RS0105670 or WP_002263192.1) or K5W_RS0104245
   MetaNetX MNXR2756

3. Isocitrate:NADP+ Oxidoreductase (Decarboxylating) Ec:1.1.1.42 (r0422)
   Isocitrate + NADP+ <=> oxalatosuccinate(3-) + H+ + NADPH  (cytosol)
   Genes: K5W_RS0102995
   KEGG R01899; MetaNetX MNXR105340

4. Oxalosuccinate:NADP+ Oxidoreductase (Decarboxylating) Ec:1.1.1.42 (r0082)
   oxalatosuccinate(3-) + H+ => 2-Oxoglutarate + CO2  (cytosol)
   Genes: K5W_RS0102995
   KEGG R00268; MetaNetX MNXR105305

Genes: K5W_RS0104595, K5W_RS0104560, K5W_RS0104565, WP_019319385.1, K5W_RS0104165, K5W_RS0102995, K5W_RS0105670, WP_002263192.1, K5W_RS0104245